A KEGG organism pathway
Organism: Anoplophora glabripennis (Asian longhorned beetle) (Eukaryotes > Animals > Insects > Coleoptera) (part 1 of 2)
Derived from the reference map by orthology, which does not show that the pathway is active here.

[Reaction sequence 1]
1) Glycine <=> 5-Aminolevulinate. Succinyl-CoA + Glycine <=> 5-Aminolevulinate + CoA + CO2 (R00830, EC 2.3.1.37). Catalysed by 5-aminolevulinate synthase: 108917004.
2) 5-Aminolevulinate <=> Porphobilinogen. 2 5-Aminolevulinate <=> Porphobilinogen + 2 H2O (R00036, EC 4.2.1.24). Catalysed by porphobilinogen synthase: 108904379.
3) Porphobilinogen <=> Hydroxymethylbilane. 4 Porphobilinogen + H2O <=> Hydroxymethylbilane + 4 Ammonia (R00084, EC 2.5.1.61). Catalysed by hydroxymethylbilane synthase: l(3)02640 (108913368).
4) Hydroxymethylbilane <=> Uroporphyrinogen III. Hydroxymethylbilane <=> Uroporphyrinogen III + H2O (R03165, EC 4.2.1.75). Catalysed by uroporphyrinogen-III synthase: 108917137.
5) Uroporphyrinogen III <=> Coproporphyrinogen III. Uroporphyrinogen III <=> Coproporphyrinogen III + 4 CO2 (R03197, EC 4.1.1.37). Catalysed by uroporphyrinogen decarboxylase: 108906280.
6) Coproporphyrinogen III <=> Protoporphyrinogen IX. Coproporphyrinogen III + Oxygen <=> Protoporphyrinogen IX + 2 CO2 + 2 H2O (R03220, EC 1.3.3.3). Catalysed by coproporphyrinogen III oxidase: Coprox (108917856).
7) Protoporphyrinogen IX <=> Protoporphyrin. Protoporphyrinogen IX + 3 Oxygen <=> Protoporphyrin + 3 Hydrogen peroxide (R03222, EC 1.3.3.4). Catalysed by protoporphyrinogen/coproporphyrinogen III oxidase: 108903831.
8) Protoporphyrin <=> Heme. Protoporphyrin + Fe2+ <=> Heme + 2 H+ (R00310, EC 4.98.1.1). Catalysed by protoporphyrin/coproporphyrin ferrochelatase: 108906235.

[Reaction sequence 2]
1) Acetyl-CoA <=> Acetoacetyl-CoA. 2 Acetyl-CoA <=> CoA + Acetoacetyl-CoA (R00238, EC 2.3.1.16, 2.3.1.9). Catalysed by acetyl-CoA C-acetyltransferase: Acat1 (108910205); acetyl-CoA acyltransferase 2: yip2 (108914001), 108916293; acetyl-CoA acyltransferase: Mtpbeta (108913669).
2) Acetoacetyl-CoA + Acetyl-CoA <=> (S)-3-Hydroxy-3-methylglutaryl-CoA. (S)-3-Hydroxy-3-methylglutaryl-CoA + CoA <=> Acetyl-CoA + H2O + Acetoacetyl-CoA (R01978, EC 2.3.3.10). Catalysed by hydroxymethylglutaryl-CoA synthase: 108904192.
3) (S)-3-Hydroxy-3-methylglutaryl-CoA <=> (R)-Mevalonate. (R)-Mevalonate + CoA + 2 NADP+ <=> (S)-3-Hydroxy-3-methylglutaryl-CoA + 2 NADPH + 2 H+ (R02082, EC 1.1.1.34). Catalysed by hydroxymethylglutaryl-CoA reductase (NADPH): 108908023, Hmgcr (108916896).
4) (R)-Mevalonate <=> (R)-5-Phosphomevalonate. ATP + (R)-Mevalonate <=> ADP + (R)-5-Phosphomevalonate (R02245, EC 2.7.1.36). Catalysed by mevalonate kinase: 108911831.
5) (R)-5-Phosphomevalonate <=> (R)-5-Diphosphomevalonate. ATP + (R)-5-Phosphomevalonate <=> ADP + (R)-5-Diphosphomevalonate (R03245, EC 2.7.4.2). Catalysed by phosphomevalonate kinase: 108910016.
6) (R)-5-Diphosphomevalonate <=> Isopentenyl diphosphate. ATP + (R)-5-Diphosphomevalonate <=> ADP + Orthophosphate + Isopentenyl diphosphate + CO2 (R01121, EC 4.1.1.33). Catalysed by diphosphomevalonate decarboxylase: Mvd (108905240).
7) Isopentenyl diphosphate <=> Dimethylallyl diphosphate (R01123, EC 5.3.3.2). Catalysed by isopentenyl-diphosphate Delta-isomerase: 108905078.

[Reaction sequence 3]
1) Dimethylallyl diphosphate + Isopentenyl diphosphate <=> Geranyl diphosphate. Dimethylallyl diphosphate + Isopentenyl diphosphate <=> Diphosphate + Geranyl diphosphate (R01658, EC 2.5.1.1). Catalysed by farnesyl diphosphate synthase: 108904818, Fpps (108904827), 108916755; geranylgeranyl diphosphate synthase, type III: qm (108911309).
2) Geranyl diphosphate + Isopentenyl diphosphate <=> trans,trans-Farnesyl diphosphate. Geranyl diphosphate + Isopentenyl diphosphate <=> Diphosphate + trans,trans-Farnesyl diphosphate (R02003, EC 2.5.1.10). Catalysed by farnesyl diphosphate synthase: 108904818, Fpps, 108916755; geranylgeranyl diphosphate synthase, type III: qm.
3) trans,trans-Farnesyl diphosphate + Isopentenyl diphosphate <=> Geranylgeranyl diphosphate. trans,trans-Farnesyl diphosphate + Isopentenyl diphosphate <=> Diphosphate + Geranylgeranyl diphosphate (R02061, EC 2.5.1.29). Catalysed by geranylgeranyl diphosphate synthase, type III: qm.

[Reaction sequence 4 (genes listed for only part of it)]
1) D-Ribulose 1,5-bisphosphate <=> 2-Phosphoglycolate + 3-Phospho-D-glycerate. Reaction R03140. No gene is listed for this step.
2) 2-Phosphoglycolate <=> Glycolate. 2-Phosphoglycolate + H2O <=> Glycolate + Orthophosphate (R01334, EC 3.1.3.18). Catalysed by phosphoglycolate phosphatase: 108917471.
3) Glycolate + Oxygen <=> Glyoxylate + Hydrogen peroxide (R00475, EC 1.1.3.15). Catalysed by (S)-2-hydroxy-acid oxidase: 108912040.
4) Hydrogen peroxide <=> Oxygen. 2 Hydrogen peroxide <=> Oxygen + 2 H2O (R00009, EC 1.11.1.6). Catalysed by catalase: Cat (108908292), 108909189, 108909202, 108914229.
5) From the product of step 3: Glyoxylate + L-Glutamate <=> 2-Oxoglutarate + Glycine. Glycine + 2-Oxoglutarate <=> Glyoxylate + L-Glutamate (R00372, EC 2.6.1.44). Catalysed by alanine-glyoxylate transaminase / (R)-3-amino-2-methylpropionate-pyruvate transaminase: 108905228; alanine-glyoxylate transaminase / serine-glyoxylate transaminase / serine-pyruvate transaminase: 108908095, 108908097, 108908100.
Alternative to step 5: Glyoxylate => Glycine. L-Alanine + Glyoxylate <=> Pyruvate + Glycine (R00369, EC 2.6.1.44). Catalysed by alanine-glyoxylate transaminase / (R)-3-amino-2-methylpropionate-pyruvate transaminase: 108905228; alanine-glyoxylate transaminase / serine-glyoxylate transaminase / serine-pyruvate transaminase: 108908095, 108908097, 108908100.
6) Glycine <=> L-Serine. 5,10-Methylenetetrahydrofolate + Glycine + H2O <=> Tetrahydrofolate + L-Serine (R00945, EC 2.1.2.1). Catalysed by glycine hydroxymethyltransferase: Shmt (108910076).
7) L-Serine + Glyoxylate <=> Hydroxypyruvate + Glycine (R00588, EC 2.6.1.45). Catalysed by alanine-glyoxylate transaminase / serine-glyoxylate transaminase / serine-pyruvate transaminase: 108908095, 108908097, 108908100.
8) Hydroxypyruvate <=> D-Glycerate. D-Glycerate + NAD+ <=> Hydroxypyruvate + NADH + H+ (R01388, EC 1.1.1.81). Catalysed by glyoxylate/hydroxypyruvate reductase: 108912547. Alternatively: D-Glycerate + NADP+ <=> Hydroxypyruvate + NADPH + H+ (R01392, EC 1.1.1.79, 1.1.1.81). Catalysed by glyoxylate/hydroxypyruvate reductase: 108912547.
9) D-Glycerate <=> 3-Phospho-D-glycerate. Reaction R01514. No gene is listed for this step.
10) From the product of step 7: Glycine <=> Ammonia. Glycine + Tetrahydrofolate + NAD+ <=> 5,10-Methylenetetrahydrofolate + Ammonia + CO2 + NADH + H+ (R01221, EC 1.4.1.27). Catalysed by glycine cleavage system P protein (glycine dehydrogenase): 108905146; dihydrolipoyl dehydrogenase: 108908950; glycine cleavage system T protein (aminomethyltransferase): 108913554; glycine cleavage system H protein: ppl (108905608).

[Reaction sequence 5 (genes listed for only part of it)]
1) Ammonia <=> L-Glutamine. ATP + L-Glutamate + Ammonia <=> ADP + Orthophosphate + L-Glutamine (R00253, EC 6.3.1.2). Catalysed by glutamine synthetase: 108908298, 108917829.
2) L-Glutamine <=> Carbamoyl phosphate. 2 ATP + L-Glutamine + HCO3- + H2O <=> 2 ADP + Orthophosphate + L-Glutamate + Carbamoyl phosphate (R00575, EC 6.3.5.5). Catalysed by carbamoyl-phosphate synthase / aspartate carbamoyltransferase / dihydroorotase: rudimentary (108904276).
3) Carbamoyl phosphate <=> L-Citrulline. Carbamoyl phosphate + L-Ornithine <=> Orthophosphate + L-Citrulline (R01398, EC 2.1.3.3). Catalysed by ornithine carbamoyltransferase: 108916051.
4) L-Citrulline <=> N-(L-Arginino)succinate. ATP + L-Citrulline + L-Aspartate <=> AMP + Diphosphate + N-(L-Arginino)succinate (R01954, EC 6.3.4.5). Catalysed by argininosuccinate synthase: 108908667.
5) N-(L-Arginino)succinate <=> L-Arginine. N-(L-Arginino)succinate <=> Fumarate + L-Arginine (R01086, EC 4.3.2.1). Catalysed by argininosuccinate lyase: 108906481.
6) L-Arginine <=> CO2 + Ammonia. Reaction R13308. No gene is listed for this step.

[Reaction sequence 6 (genes listed for only part of it)]
1) Acetyl-CoA + Oxaloacetate <=> Citrate. Citrate + CoA <=> Acetyl-CoA + H2O + Oxaloacetate (R00351, EC 2.3.3.1). Catalysed by citrate synthase: kdn (108913803).
2) Citrate <=> cis-Aconitate. Citrate <=> cis-Aconitate + H2O (R01325, EC 4.2.1.3). Catalysed by aconitate hydratase: 108915885, 108917996.
3) cis-Aconitate <=> Isocitrate. Isocitrate <=> cis-Aconitate + H2O (R01900, EC 4.2.1.3). Catalysed by aconitate hydratase: 108915885, 108917996.
4) Isocitrate <=> Glyoxylate. Reaction R00479. No gene is listed for this step.
5) Acetyl-CoA + Glyoxylate => (S)-Malate. Reaction R00472 or R00473 then R10612. No gene is listed for this step.
6) (S)-Malate <=> Oxaloacetate. (S)-Malate + NAD+ <=> Oxaloacetate + NADH + H+ (R00342, EC 1.1.1.37). Catalysed by malate dehydrogenase: Mdh1 (108917464); malate dehydrogenase: 108904227, Mdh2 (108912380), 108914084.

[Further reactions]
Delta7-Avenasterol <=> 5-Dehydroavenasterol. Delta7-Avenasterol + 2 Ferrocytochrome b5 + Oxygen + 2 H+ <=> 5-Dehydroavenasterol + 2 Ferricytochrome b5 + 2 H2O (R07486, EC 1.14.19.20). Catalysed by Delta7-sterol 5-desaturase: 108916275, 111692538.
Isofucosterol <=> beta-Sitosterol. Isofucosterol + NADPH + H+ <=> beta-Sitosterol + NADP+ (R07488, EC 1.3.1.-). Catalysed by Delta24-sterol reductase: 108909545, 111692849.
Episterol <=> 5-Dehydroepisterol. Episterol + 2 Ferrocytochrome b5 + Oxygen + 2 H+ <=> 5-Dehydroepisterol + 2 Ferricytochrome b5 + 2 H2O (R07491, EC 1.14.19.20). Catalysed by Delta7-sterol 5-desaturase: 108916275, 111692538.
24-Methylenecholesterol <=> Campesterol. 24-Methylenecholesterol + NADPH + H+ <=> Campesterol + NADP+ (R07493, EC 1.3.1.-). Catalysed by Delta24-sterol reductase: 108909545, 111692849.
4,4-Dimethyl-5alpha-cholesta-8,14,24-trien-3beta-ol <=> 14-Demethyllanosterol. 14-Demethyllanosterol + NADP+ <=> 4,4-Dimethyl-5alpha-cholesta-8,14,24-trien-3beta-ol + NADPH + H+ (R05639, EC 1.3.1.70). Catalysed by Delta14-sterol reductase (lamin-B receptor): LBR (108903317).
OPC8-CoA <=> trans-2-Enoyl-OPC8-CoA. OPC8-CoA + FAD <=> trans-2-Enoyl-OPC8-CoA + FADH2 (R07888, EC 1.3.3.6). Catalysed by acyl-CoA oxidase: ACOX1 (108907500), 108912451, 108914648, 108916066.
OPC6-CoA <=> trans-2-Enoyl-OPC6-CoA. OPC6-CoA + FAD <=> trans-2-Enoyl-OPC6-CoA + FADH2 (R07892, EC 1.3.3.6). Catalysed by acyl-CoA oxidase: ACOX1, 108912451, 108914648, 108916066.
OPC4-CoA <=> trans-2-Enoyl-OPC4-CoA. OPC4-CoA + FAD <=> trans-2-Enoyl-OPC4-CoA + FADH2 (R07896, EC 1.3.3.6). Catalysed by acyl-CoA oxidase: ACOX1, 108912451, 108914648, 108916066.
4-Coumarate <=> p-Coumaroyl-CoA. ATP + 4-Coumarate + CoA <=> AMP + Diphosphate + p-Coumaroyl-CoA (R01616, EC 6.2.1.12). Catalysed by 4-coumarate--CoA ligase: 108906061, 108911493, 108912085, 108912522, 108912529, 108913693, 108914908, 108917404.
3-Methyl-2-oxobutanoic acid <=> L-Valine. L-Valine + 2-Oxoglutarate <=> 3-Methyl-2-oxobutanoic acid + L-Glutamate (R01214, EC 2.6.1.42). Catalysed by branched-chain amino acid aminotransferase: Bcat (108910150).
(S)-3-Methyl-2-oxopentanoic acid <=> L-Isoleucine. L-Isoleucine + 2-Oxoglutarate <=> (S)-3-Methyl-2-oxopentanoic acid + L-Glutamate (R02199, EC 2.6.1.42). Catalysed by branched-chain amino acid aminotransferase: Bcat.
L-Glutamate <=> L-Glutamyl-tRNA(Glu). tRNA(Glu) + L-Glutamate + ATP <=> L-Glutamyl-tRNA(Glu) + Diphosphate + AMP (R05578, EC 6.1.1.17). Catalysed by glutamyl-tRNA synthetase: GluRS-m (108911018); bifunctional glutamyl/prolyl-tRNA synthetase: 108917524.
Riboflavin <=> FMN. ATP + Riboflavin <=> ADP + FMN (R00549, EC 2.7.1.26). Catalysed by riboflavin kinase: 108914351.
FMN <=> FAD. ATP + FMN <=> Diphosphate + FAD (R00161, EC 2.7.7.2). Catalysed by FAD synthetase: 108907795, 108916071.
4-Hydroxybenzoate + all-trans-Polyprenyl diphosphate <=> 4-Hydroxy-3-polyprenylbenzoate. all-trans-Polyprenyl diphosphate + 4-Hydroxybenzoate <=> 4-Hydroxy-3-polyprenylbenzoate + Diphosphate (R05000, EC 2.5.1.39). Catalysed by 4-hydroxybenzoate polyprenyltransferase: 108909234, 111692886.
2-Methoxy-6-all-trans-polyprenyl-1,4-benzoquinol <=> 5-Methoxy-2-methyl-3-(all-trans-polyprenyl)benzene-1,4-diol. S-Adenosyl-L-methionine + 2-Methoxy-6-all-trans-polyprenyl-1,4-benzoquinol <=> S-Adenosyl-L-homocysteine + 5-Methoxy-2-methyl-3-(all-trans-polyprenyl)benzene-1,4-diol (R09737, EC 2.1.1.201). Catalysed by 2-methoxy-6-polyprenyl-1,4-benzoquinol methylase: Coq5 (108911660).
5-Methoxy-2-methyl-3-(all-trans-polyprenyl)benzene-1,4-diol <=> 3-Demethylubiquinol. 5-Methoxy-2-methyl-3-(all-trans-polyprenyl)benzene-1,4-diol + Reduced acceptor + Oxygen <=> 3-Demethylubiquinol + Acceptor + H2O (R12067, EC 1.14.99.60). Catalysed by 3-demethoxyubiquinol 3-hydroxylase: Coq7 (108906882).
D-Fructose 6-phosphate <=> D-Mannose 6-phosphate. D-Mannose 6-phosphate <=> D-Fructose 6-phosphate (R00772, EC 5.3.1.8). Catalysed by mannose-6-phosphate isomerase: Mpi (108908630).
D-Mannose 6-phosphate <=> D-Mannose 1-phosphate (R01818, EC 5.4.2.8). Catalysed by phosphomannomutase: 108907275.
D-Mannose 1-phosphate <=> GDP-mannose. GTP + D-Mannose 1-phosphate <=> Diphosphate + GDP-mannose (R00885, EC 2.7.7.13). Catalysed by mannose-1-phosphate guanylyltransferase: Gmppa (108905111), 108906806, 108907758, 111691615.
L-Methionine <=> S-Adenosyl-L-methionine. Orthophosphate + Diphosphate + S-Adenosyl-L-methionine <=> ATP + L-Methionine + H2O (R00177, EC 2.5.1.6). Catalysed by S-adenosylmethionine synthetase: 108911966.
L-Tryptophan <=> Tryptamine. L-Tryptophan <=> Tryptamine + CO2 (R00685, EC 4.1.1.105, 4.1.1.28). Catalysed by aromatic-L-amino-acid/L-tryptophan decarboxylase: 108909325, Ddc (108909327).
Amylose <=> Starch (R02110, EC 2.4.1.18). Catalysed by 1,4-alpha-glucan branching enzyme: 108913208, 111692620.
L-Aspartate <=> beta-Alanine. L-Aspartate <=> beta-Alanine + CO2 (R00489, EC 4.1.1.11, 4.1.1.15). Catalysed by glutamate decarboxylase: 108907856; sulfinoalanine decarboxylase / aspartate 1-decarboxylase: b (108909594), 108910558, 108915606.
Phenylpyruvate <=> L-Phenylalanine. L-Phenylalanine + 2-Oxoglutarate <=> Phenylpyruvate + L-Glutamate (R00694, EC 2.6.1.1, 2.6.1.5). Catalysed by tyrosine aminotransferase: 108912774; aspartate aminotransferase, cytoplasmic: 108903567, 108903574; aspartate aminotransferase, mitochondrial: Got2 (108913971).
24-Methylenecholesterol <=> 24-epi-Campesterol. 24-Methylenecholesterol + NADPH + H+ <=> 24-epi-Campesterol + NADP+ (R11096, EC 1.3.1.-). Catalysed by Delta24-sterol reductase: 108909545, 111692849.
trans,trans-Farnesyl diphosphate <=> ditrans,polycis-Polyprenyl diphosphate. trans,trans-Farnesyl diphosphate + n Isopentenyl diphosphate <=> ditrans,polycis-Polyprenyl diphosphate + n Diphosphate (R05556, EC 2.5.1.87). Catalysed by ditrans,polycis-polyprenyl diphosphate synthase: Dhdds (108915067); dehydrodolichyl diphosphate syntase complex subunit NUS1: Tango14 (108915207).
trans,trans-Farnesyl diphosphate <=> all-trans-Decaprenyl diphosphate. trans,trans-Farnesyl diphosphate + 7 Isopentenyl diphosphate <=> all-trans-Decaprenyl diphosphate + 7 Diphosphate (R09249, EC 2.5.1.91). Catalysed by decaprenyl-diphosphate synthase subunit 1: qless (108905730); decaprenyl-diphosphate synthase subunit 2: 108917056, 108917066.
trans,trans-Farnesyl diphosphate <=> S-Farnesyl protein. trans,trans-Farnesyl diphosphate + Protein-cysteine <=> S-Farnesyl protein + Diphosphate (R09844, EC 2.5.1.58). Catalysed by protein farnesyltransferase subunit beta: Fntb (108909167); protein farnesyltransferase/geranylgeranyltransferase type-1 subunit alpha: Fnta (108906521).
S-Farnesyl protein <=> Protein C-terminal S-farnesyl-L-cysteine. S-Farnesyl protein + H2O <=> Protein C-terminal S-farnesyl-L-cysteine + Peptide (R09845, EC 3.4.24.84). Catalysed by STE24 endopeptidase: 108917422; intramembrane prenyl-peptidase: Sras (108905471).
Protein C-terminal S-farnesyl-L-cysteine <=> Protein C-terminal S-farnesyl-L-cysteine methyl ester. S-Adenosyl-L-methionine + Protein C-terminal S-farnesyl-L-cysteine <=> S-Adenosyl-L-homocysteine + Protein C-terminal S-farnesyl-L-cysteine methyl ester (R04496, EC 2.1.1.100). Catalysed by protein-S-isoprenylcysteine O-methyltransferase: ste14 (108915954).
Zymosterol <=> 5alpha-Cholest-8-en-3beta-ol. Zymosterol + NADPH + H+ <=> 5alpha-Cholest-8-en-3beta-ol + NADP+ (R07498, EC 1.3.1.72). Catalysed by Delta24-sterol reductase: 108909545, 111692849.
Acyl-carrier protein + Malonyl-CoA <=> Malonyl-[acyl-carrier protein]. Malonyl-CoA + Acyl-carrier protein <=> CoA + Malonyl-[acyl-carrier protein] (R01626, EC 2.3.1.39). Catalysed by [acyl-carrier-protein] S-malonyltransferase: 108912887, 108916641.
Acetyl-CoA + Oxaloacetate <=> Citrate. ATP + Citrate + CoA <=> ADP + Orthophosphate + Acetyl-CoA + Oxaloacetate (R00352, EC 2.3.3.8). Catalysed by ATP citrate (pro-S)-lyase: 108903861.
Acetyl-CoA <=> Malonyl-CoA. ATP + Acetyl-CoA + HCO3- <=> ADP + Orthophosphate + Malonyl-CoA (R00742, EC 6.4.1.2). Catalysed by acetyl-CoA carboxylase / biotin carboxylase 1: 108909775.
Acetaldehyde <=> Acetate. Acetaldehyde + NAD+ + H2O <=> Acetate + NADH + H+ (R00710, EC 1.2.1.3). Catalysed by aldehyde dehydrogenase (NAD+): 108906878, 108907702, 108907704, 108917895; aldehyde dehydrogenase family 7 member A1: Aldh7A1 (108903200).
Acetate <=> Acetyl-CoA. ATP + Acetate + CoA <=> AMP + Diphosphate + Acetyl-CoA (R00235, EC 6.2.1.1). Catalysed by acetyl-CoA synthetase: AcCoAS (108905628).
Propanoyl-CoA + Acetyl-CoA <=> 2-Methylacetoacetyl-CoA. Propanoyl-CoA + Acetyl-CoA <=> CoA + 2-Methylacetoacetyl-CoA (R00927, EC 2.3.1.16). Catalysed by acetyl-CoA acyltransferase 2: yip2, 108916293; acetyl-CoA acyltransferase: Mtpbeta.
trans-Cinnamate <=> Cinnamoyl-CoA. ATP + trans-Cinnamate + CoA <=> AMP + Diphosphate + Cinnamoyl-CoA (R02255, EC 6.2.1.12). Catalysed by 4-coumarate--CoA ligase: 108906061, 108911493, 108912085, 108912522, 108912529, 108913693, 108914908, 108917404.
Acetaldehyde <=> Acetate. Acetaldehyde + NADP+ + H2O <=> Acetate + NADPH + H+ (R00711, EC 1.2.1.5). Catalysed by aldehyde dehydrogenase (NAD(P)+): Aldh-III (108905286), 108906166, 108906167.
Very-long-chain acyl-CoA + Malonyl-CoA <=> Very-long-chain 3-oxoacyl-CoA. Very-long-chain acyl-CoA + Malonyl-CoA <=> Very-long-chain 3-oxoacyl-CoA + CO2 + CoA (R10825, EC 2.3.1.199). Catalysed by elongation of very long chain fatty acids protein 6: Baldspot (108916053); elongation of very long chain fatty acids protein 4: 108906873, 108907150; elongation of very long chain fatty acids protein 7: 108905752, 108905754, 108907998, 108908003, 108913580.
Malonyl-CoA <=> Dodecanoyl-[acyl-carrier protein]. Malonyl-CoA + Acetyl-CoA <=> Dodecanoyl-[acyl-carrier protein] (R11671). Catalysed by [acyl-carrier-protein] S-malonyltransferase: 108912887, 108916641.
4-Hydroxybenzoate + all-trans-Nonaprenyl diphosphate <=> 3-Nonaprenyl-4-hydroxybenzoate. all-trans-Nonaprenyl diphosphate + 4-Hydroxybenzoate <=> Diphosphate + 3-Nonaprenyl-4-hydroxybenzoate (R07273, EC 2.5.1.39). Catalysed by 4-hydroxybenzoate polyprenyltransferase: 108909234, 111692886.
L-Aspartate <=> Oxaloacetate. L-Aspartate + 2-Oxoglutarate <=> Oxaloacetate + L-Glutamate (R00355, EC 2.6.1.1). Catalysed by aspartate aminotransferase, cytoplasmic: 108903567, 108903574; aspartate aminotransferase, mitochondrial: Got2.
Pyruvate <=> Phosphoenolpyruvate. ATP + Pyruvate <=> ADP + Phosphoenolpyruvate (R00200, EC 2.7.1.40). Catalysed by pyruvate kinase: 108903522, 108906536.
Pyruvate <=> Acetyl-CoA. Pyruvate + CoA + NAD+ <=> Acetyl-CoA + CO2 + NADH + H+ (R00209, EC 1.2.1.104). Catalysed by pyruvate dehydrogenase E1 component subunit alpha: 108907608, 108915893; pyruvate dehydrogenase E1 component subunit beta: 108918024; dihydrolipoyl dehydrogenase: 108908950; pyruvate dehydrogenase E2 component (dihydrolipoyllysine-residue acetyltransferase): muc (108908562).
Oxaloacetate <=> Phosphoenolpyruvate. GTP + Oxaloacetate <=> GDP + Phosphoenolpyruvate + CO2 (R00431, EC 4.1.1.32). Catalysed by phosphoenolpyruvate carboxykinase (GTP): 108912625.
Oxaloacetate <=> Phosphoenolpyruvate. ITP + Oxaloacetate <=> IDP + Phosphoenolpyruvate + CO2 (R00726, EC 4.1.1.32). Catalysed by phosphoenolpyruvate carboxykinase (GTP): 108912625.
Caffeate <=> Caffeoyl-CoA. ATP + Caffeate + CoA <=> AMP + Diphosphate + Caffeoyl-CoA (R01943, EC 6.2.1.12). Catalysed by 4-coumarate--CoA ligase: 108906061, 108911493, 108912085, 108912522, 108912529, 108913693, 108914908, 108917404.
Ferulate <=> Feruloyl-CoA. ATP + Ferulate + CoA <=> AMP + Diphosphate + Feruloyl-CoA (R02194, EC 6.2.1.12). Catalysed by 4-coumarate--CoA ligase: 108906061, 108911493, 108912085, 108912522, 108912529, 108913693, 108914908, 108917404.
Sinapyl alcohol <=> Syringyl lignin (R03919, EC 1.11.1.7). Catalysed by peroxiredoxin 6: 108909451.
Sinapate <=> Sinapoyl-CoA. ATP + Sinapate + CoA <=> AMP + Diphosphate + Sinapoyl-CoA (R02221, EC 6.2.1.12). Catalysed by 4-coumarate--CoA ligase: 108906061, 108911493, 108912085, 108912522, 108912529, 108913693, 108914908, 108917404.
5-Hydroxyferulic acid <=> 5-Hydroxyferuloyl-CoA. 5-Hydroxyferulic acid + CoA + ATP <=> 5-Hydroxyferuloyl-CoA + AMP + Diphosphate (R06583, EC 6.2.1.12). Catalysed by 4-coumarate--CoA ligase: 108906061, 108911493, 108912085, 108912522, 108912529, 108913693, 108914908, 108917404.
3,4-Dihydroxy-L-phenylalanine <=> Dopamine. 3,4-Dihydroxy-L-phenylalanine <=> Dopamine + CO2 (R02080, EC 4.1.1.28). Catalysed by aromatic-L-amino-acid/L-tryptophan decarboxylase: 108909325, Ddc.
Dopamine <=> 3,4-Dihydroxyphenylacetaldehyde. Dopamine + H2O + Oxygen <=> 3,4-Dihydroxyphenylacetaldehyde + Ammonia + Hydrogen peroxide (R04300, EC 1.4.3.4). Catalysed by monoamine oxidase: 108903442.
L-Tyrosine <=> 3-(4-Hydroxyphenyl)pyruvate. L-Tyrosine + 2-Oxoglutarate <=> 3-(4-Hydroxyphenyl)pyruvate + L-Glutamate (R00734, EC 2.6.1.1, 2.6.1.5). Catalysed by tyrosine aminotransferase: 108912774; aspartate aminotransferase, cytoplasmic: 108903567, 108903574; aspartate aminotransferase, mitochondrial: Got2.
L-Tyrosine <=> Tyramine. L-Tyrosine <=> Tyramine + CO2 (R00736, EC 4.1.1.28). Catalysed by aromatic-L-amino-acid/L-tryptophan decarboxylase: 108909325, Ddc.
L-Tyrosine <=> 3,4-Dihydroxy-L-phenylalanine. L-Tyrosine + Tetrahydrobiopterin + Oxygen <=> 3,4-Dihydroxy-L-phenylalanine + 4a-Hydroxytetrahydrobiopterin (R07212, EC 1.14.16.2). Catalysed by tyrosine 3-monooxygenase: ple (108910114).
Coniferyl alcohol <=> Guaiacyl lignin (R02596, EC 1.11.1.7). Catalysed by peroxiredoxin 6: 108909451.
4-Coumaryl alcohol <=> p-Hydroxyphenyl lignin (R04007, EC 1.11.1.7). Catalysed by peroxiredoxin 6: 108909451.
Dimethylallyl diphosphate <=> tRNA containing 6-isopentenyladenosine. Dimethylallyl diphosphate + tRNA adenine <=> Diphosphate + tRNA containing 6-isopentenyladenosine (R01122, EC 2.5.1.75). Catalysed by tRNA dimethylallyltransferase: 108909232.
Menaquinol <=> 2,3-Epoxymenaquinone. 2,3-Epoxymenaquinone + Gla protein + H2O <=> Menaquinol + Gla protein precursor + CO2 + Oxygen (R09991, EC 4.1.1.90). Catalysed by vitamin K-dependent gamma-carboxylase: 108907226.
Menaquinone <=> 2,3-Epoxymenaquinone. 2,3-Epoxymenaquinone + Dithiothreitol <=> Menaquinone + Oxidized dithiothreitol + H2O (R09992, EC 1.17.4.4). Catalysed by vitamin-K-epoxide reductase (warfarin-sensitive): Vkor (108912240).
Phylloquinone <=> Vitamin K1 epoxide. Phylloquinone + Oxidized dithiothreitol + H2O <=> Vitamin K1 epoxide + Dithiothreitol (R03511, EC 1.17.4.4). Catalysed by vitamin-K-epoxide reductase (warfarin-sensitive): Vkor.
Phylloquinol <=> Vitamin K1 epoxide. Gla protein + Vitamin K1 epoxide + H2O <=> Gla protein precursor + Phylloquinol + CO2 + Oxygen (R05144, EC 4.1.1.90). Catalysed by vitamin K-dependent gamma-carboxylase: 108907226.
L-Histidine <=> Histamine. L-Histidine <=> Histamine + CO2 (R01167, EC 4.1.1.22). Catalysed by histidine decarboxylase: 108910565.
L-Glutamate <=> 2-Oxoglutarate. 2 L-Glutamate + NAD+ <=> L-Glutamine + 2-Oxoglutarate + NADH + H+ (R00093, EC 1.4.1.14). Catalysed by glutamate synthase (NADH): 108917077.
2-Oxoglutarate <=> Succinyl-CoA. 2-Oxoglutarate + CoA + NAD+ <=> Succinyl-CoA + CO2 + NADH + H+ (R08549, EC 1.2.1.105). Catalysed by 2-oxoglutarate dehydrogenase E1 component: Nc73EF (108914315); dihydrolipoyl dehydrogenase: 108908950; 2-oxoglutarate dehydrogenase E2 component (dihydrolipoamide succinyltransferase): 108909973.
L-Glutamate <=> L-Glutamyl 5-phosphate. ATP + L-Glutamate <=> ADP + L-Glutamyl 5-phosphate (R00239, EC 2.7.2.11). Catalysed by delta-1-pyrroline-5-carboxylate synthetase: 108907168, 108914096.
Uroporphyrinogen I <=> Coproporphyrinogen I. Uroporphyrinogen I <=> Coproporphyrinogen I + 4 CO2 (R04972, EC 4.1.1.37). Catalysed by uroporphyrinogen decarboxylase: 108906280.
Coproporphyrinogen III <=> Coproporphyrin III. Coproporphyrinogen III + 3 Oxygen <=> Coproporphyrin III + 3 Hydrogen peroxide (R04178, EC 1.3.3.15). Catalysed by protoporphyrinogen/coproporphyrinogen III oxidase: 108903831.
Heme <=> Heme O. Heme + H2O + trans,trans-Farnesyl diphosphate <=> Heme O + Diphosphate (R07411, EC 2.5.1.141). Catalysed by heme o synthase: Cox10 (108907109).
Heme O <=> Heme A. Heme O + H2O + 2 Acceptor <=> Heme A + 2 Reduced acceptor (R07412, EC 1.17.99.9). Catalysed by heme a synthase: 108917788.
3-Phospho-D-glycerate <=> 3-Phospho-D-glyceroyl phosphate. ATP + 3-Phospho-D-glycerate <=> ADP + 3-Phospho-D-glyceroyl phosphate (R01512, EC 2.7.2.3). Catalysed by phosphoglycerate kinase: 108913200.
3-Phospho-D-glycerate <=> 3-Phosphonooxypyruvate. 3-Phospho-D-glycerate + NAD+ <=> 3-Phosphonooxypyruvate + NADH + H+ (R01513, EC 1.1.1.95). Catalysed by D-3-phosphoglycerate dehydrogenase / 2-oxoglutarate reductase: 108914380.
L-Serine <=> Pyruvate. L-Serine <=> Pyruvate + Ammonia (R00220, EC 4.3.1.19). Catalysed by threonine dehydratase: 108909172.
L-Serine <=> O-Phospho-L-serine. O-Phospho-L-serine + H2O <=> L-Serine + Orthophosphate (R00582, EC 3.1.3.3). Catalysed by phosphoserine phosphatase: 108905424.
O-Phospho-L-serine <=> 3-Phosphonooxypyruvate. O-Phospho-L-serine + 2-Oxoglutarate <=> 3-Phosphonooxypyruvate + L-Glutamate (R04173, EC 2.6.1.52). Catalysed by phosphoserine aminotransferase: 108906515.
L-Serine <=> L-Cysteine. L-Serine + Hydrogen sulfide <=> L-Cysteine + H2O (R00891, EC 4.2.1.22). Catalysed by cystathionine beta-synthase: 108905110.
L-Serine <=> L-Cystathionine. L-Serine + L-Homocysteine <=> L-Cystathionine + H2O (R01290, EC 4.2.1.22). Catalysed by cystathionine beta-synthase: 108905110.
L-Cystathionine <=> L-Cysteine. L-Cystathionine + H2O <=> L-Cysteine + Ammonia + 2-Oxobutanoate (R01001, EC 4.4.1.1). Catalysed by cystathionine gamma-lyase: 108911351, 108911352, 108911357.
L-Cystathionine <=> L-Homocysteine. L-Cystathionine + H2O <=> L-Homocysteine + Ammonia + Pyruvate (R01286, EC 4.4.1.13). Catalysed by kynurenine---oxoglutarate transaminase / cysteine-S-conjugate beta-lyase / glutamine---phenylpyruvate transaminase: 108914763, 108914953.
2-Oxo-5-methylthiopentanoic acid <=> Homomethionine. 2-Oxo-5-methylthiopentanoic acid + L-Amino acid <=> Homomethionine + 2-Oxo acid (R08622, EC 2.6.1.-). Catalysed by branched-chain amino acid aminotransferase: Bcat.
L-Homocysteine <=> L-Methionine. S-Methyl-L-methionine + L-Homocysteine <=> 2 L-Methionine (R11063, EC 2.1.1.10). Catalysed by homocysteine S-methyltransferase: 108916014.
D-Glycerate <=> 2-Phospho-D-glycerate. D-Glycerate + ATP <=> 2-Phospho-D-glycerate + ADP (R08572, EC 2.7.1.165). Catalysed by glycerate 2-kinase: 108905380.
2-Phospho-D-glycerate <=> Phosphoenolpyruvate. 2-Phospho-D-glycerate <=> Phosphoenolpyruvate + H2O (R00658, EC 4.2.1.11). Catalysed by enolase 1/2/3: 108908376, 108910495.
2-Phospho-D-glycerate <=> 3-Phospho-D-glycerate (R01518, EC 5.4.2.11). Catalysed by 2,3-bisphosphoglycerate-dependent phosphoglycerate mutase: 108908889, 108911175.
Ammonia <=> L-Glutamine. L-Glutamine + H2O <=> L-Glutamate + Ammonia (R00256, EC 3.5.1.2, 6.3.5.5). Catalysed by glutaminase: 108903630; carbamoyl-phosphate synthase / aspartate carbamoyltransferase / dihydroorotase: rudimentary.
L-Proline <=> (S)-1-Pyrroline-5-carboxylate. L-Proline + NAD+ <=> (S)-1-Pyrroline-5-carboxylate + NADH + H+ (R01248, EC 1.5.1.2). Catalysed by pyrroline-5-carboxylate reductase: 108906621, 108906630, P5cr-2 (108910549).
L-Proline <=> (S)-1-Pyrroline-5-carboxylate. L-Proline + NADP+ <=> (S)-1-Pyrroline-5-carboxylate + NADPH + H+ (R01251, EC 1.5.1.2). Catalysed by pyrroline-5-carboxylate reductase: 108906621, 108906630, P5cr-2.
L-Proline <=> (S)-1-Pyrroline-5-carboxylate. L-Proline + Quinone <=> (S)-1-Pyrroline-5-carboxylate + Hydroquinone (R01253, EC 1.5.5.2). Catalysed by proline dehydrogenase: slgA (108910615).
ATP + Glycerol <=> ADP + sn-Glycerol 3-phosphate (R00847, EC 2.7.1.30). Catalysed by glycerol kinase: mri (108909870), Gk1 (108910830), 108917470, 108917480.
ATP + 1-Acylglycerol <=> ADP + 1-Acyl-sn-glycerol 3-phosphate (R02757, EC 2.7.1.94). Catalysed by acylglycerol kinase: Mulk (108911218).
Links 1-Acylglycerol and Glycerol. 1-Acylglycerol + H2O <=> Glycerol + Fatty acid (R01351, EC 3.1.1.23). Catalysed by abhydrolase domain-containing protein 16A: 108915652.
Links Glycerol and D-Glyceraldehyde. Glycerol + NAD+ <=> D-Glyceraldehyde + NADH + H+ (R01036, EC 1.1.1.21). Catalysed by aldehyde reductase: 108903570, 108903579, 108903590, 108903619, 108903791, 108903801, 108903987, 108904008, 108907773, 108909030.
Links D-Glyceraldehyde and D-Glycerate. D-Glyceraldehyde + NAD+ + H2O <=> D-Glycerate + NADH + H+ (R01752, EC 1.2.1.3). Catalysed by aldehyde dehydrogenase (NAD+): 108906878, 108907702, 108907704, 108917895; aldehyde dehydrogenase family 7 member A1: Aldh7A1.
Links Triacylglycerol and 1,2-Diacyl-sn-glycerol. Triacylglycerol + H2O <=> 1,2-Diacyl-sn-glycerol + Fatty acid (R02250, EC 3.1.1.3). Catalysed by pancreatic triacylglycerol lipase: 108914461; pancreatic lipase-related protein 1: 108903435, 108908467.
1,2-Diacyl-sn-glycerol <=> Phosphatidate. Phosphatidate + H2O <=> 1,2-Diacyl-sn-glycerol + Orthophosphate (R02239, EC 3.1.3.4). Catalysed by phospholipid phosphatase: 108908455, 108913177; phosphatidate phosphatase LPIN: Lpin (108909763); diacylglycerol diphosphate phosphatase / phosphatidate phosphatase: 108917777.
Phosphatidylserine <=> Phosphatidylethanolamine. Phosphatidylserine <=> Phosphatidylethanolamine + CO2 (R02055, EC 4.1.1.65). Catalysed by phosphatidylserine decarboxylase: 108911210.
Phosphatidylethanolamine <=> Phosphatidate. Phosphatidylethanolamine + H2O <=> Ethanolamine + Phosphatidate (R02051, EC 3.1.4.4). Catalysed by phospholipase D1/2: 108912508; phospholipase D3/4: 108911329.
Phosphatidate <=> CDP-diacylglycerol. CTP + Phosphatidate <=> Diphosphate + CDP-diacylglycerol (R01799, EC 2.7.7.41). Catalysed by phosphatidate cytidylyltransferase: 108909152, Gr83 (108917917).
Phosphatidylcholine <=> Phosphatidate. Phosphatidylcholine + H2O <=> Phosphatidate + Choline (R01310, EC 3.1.4.4). Catalysed by phospholipase D1/2: 108912508; phospholipase D3/4: 108911329.
Phosphatidate <=> 1-Acyl-sn-glycerol 3-phosphate. Phosphatidate + CoA <=> 1-Acyl-sn-glycerol 3-phosphate + Acyl-CoA (R02241, EC 2.3.1.51). Catalysed by lysophosphatidate acyltransferase: Agpat1 (108912788); lysocardiolipin and lysophospholipid acyltransferase: 108906389; lysophosphatidic acid acyltransferase / lysophosphatidylinositol acyltransferase: 108915634.
1,2-Diacyl-sn-glycerol <=> Phosphatidate. ATP + 1,2-Diacyl-sn-glycerol <=> ADP + Phosphatidate (R02240, EC 2.7.1.107). Catalysed by diacylglycerol kinase (ATP): 108905661, 108911012, Dgk (108912943), rdgA (108913671), Dgkepsilon (108913951).
Links Triacylglycerol and 1,2-Diacyl-sn-glycerol. Triacylglycerol + CoA <=> 1,2-Diacyl-sn-glycerol + Acyl-CoA (R02251, EC 2.3.1.20). Catalysed by diacylglycerol O-acyltransferase 1: mdy (108912570).
Phosphatidylcholine <=> (9Z,12Z,15Z)-Octadecatrienoic acid. Phosphatidylcholine + H2O <=> 1-Acyl-sn-glycero-3-phosphocholine + (9Z,12Z,15Z)-Octadecatrienoic acid (R07859, EC 3.1.1.4). Catalysed by secretory phospholipase A2: 108905451, GIIIspla2 (108909097), 108910181, 108917416; calcium-independent phospholipase A2: 108912192, 108916404.

This pathway is Biosynthesis of secondary metabolites - Anoplophora glabripennis (Asian longhorned beetle).
KEGG pathway agb01110
Class: Pathway map
